Phenylalanine metabolism in Lacticaseibacillus rhamnosus
Subsystem of Lactobacillus rhamnosus strain Lrh10 (Tjmoutinho/Lactobacillus), a genome-scale metabolic model of Lacticaseibacillus rhamnosus. It holds 3 reactions and 7 genes.
The model file names no subsystems; reactions are grouped by the subsystem or pathway that their identifiers have in BiGG, VMH, KEGG or MetaCyc, so a group may be only a fragment of its pathway.

reaction | equation | compartment | EC | gene rule | PMID
rxn01843_c: 2-phenylacetamide amidohydrolase | H2O + H+ + 2-Phenylacetamide <-> NH3 + PACT | cytosol | 3.5.1.4 | 47715_._170_._peg_._2089 | -
rxn00171_c: acetaldehyde:NAD+ oxidoreductase (CoA-acetylating) | NAD + CoA + Acetaldehyde <-> NADH + Acetyl-CoA + H+ | cytosol | 1.2.1.10 | 47715_._170_._peg_._2422 | -
rxn00493_c: L-Phenylalanine:2-oxoglutarate aminotransferase | 2-Oxoglutarate + L-Phenylalanine <-> L-Glutamate + Phenylpyruvate | cytosol | 2.6.1.1, 2.6.1.5, 2.6.1.57 | (47715_._170_._peg_._1189 or 47715_._170_._peg_._742 or 47715_._170_._peg_._743) or (47715_._170_._peg_._2101 or 47715_._170_._peg_._460) | -

Genes: 47715_._170_._peg_._2089, 47715_._170_._peg_._2422, 47715_._170_._peg_._1189, 47715_._170_._peg_._742, 47715_._170_._peg_._743, 47715_._170_._peg_._2101, 47715_._170_._peg_._460